Pyruvate metabolism in Mycobacterium bovis (strain ATCC BAA-935 / AF2122/97)
Subsystem of Path2Models BMID000000140777, a genome-scale metabolic model of Mycobacterium bovis (strain ATCC BAA-935 / AF2122/97). It holds 40 reactions and 63 genes.
The model assigns no subsystems; reactions are grouped by the KEGG pathway of their KEGG reaction, so a group may be only a fragment of its pathway. Arrows are two-way because the pipeline did not curate directions.

- CoA + acetoacetyl-CoA(4-) <-> 2 acetyl-CoA(4-) in the intracellular. Acetyl-CoA:acetyl-CoA C-acetyltransferase (EC 2.3.1.16, 2.3.1.9), encoded by Mb0249 or Mb0882 or Mb0938c or Mb1103c or Mb1167 or Mb1358 or Mb1898 or Mb3553 or Mb3576 or Mb3586c.
- dihydrolipoylprotein + acetyl-CoA(4-) <-> CoA + [Dihydrolipoyllysine-residue acetyltransferase] S-acetyldihydrolipoyllysine in the intracellular. acetyl-CoA:enzyme N6-(dihydrolipoyl)lysine S-acetyltransferase (EC 2.3.1.12), encoded by Mb2523c or Mb0471 or Mb0819c or Mb0866 or Mb2265 or Mb2524c or Mb2525c or Mb3331c.
- H(+) + [Dihydrolipoyllysine-residue acetyltransferase] S-acetyldihydrolipoyllysine + Thiamine diphosphate <-> 2-Hydroxyethyl-ThPP + Enzyme N6-(lipoyl)lysine in the intracellular. R03270 (EC 1.2.4.1), encoded by Mb0866 or Mb2265 or Mb2524c or Mb2525c or Mb0471 or Mb0819c or Mb2523c or Mb3331c.
- H(+) + H(+) + pyruvate + Thiamine diphosphate <-> CO(2) + 2-Hydroxyethyl-ThPP in the intracellular. pyruvate:thiamin diphosphate acetaldehydetransferase (decarboxylating) (EC 1.2.4.1, 2.2.1.6, 4.1.1.1), encoded by Mb0866 or Mb2265 or Mb2524c or Mb2525c or Mb1851 or Mb3027c or Mb3028c or Mb3499c or Mb3539c or Mb0471 or Mb0819c or Mb2523c or Mb3331c.
- H(+) + oxaloacetate + GTP <-> CO(2) + GDP(2-) + phosphoenolpyruvate in the intracellular. GTP:oxaloacetate carboxy-lyase (adding GTP;phosphoenolpyruvate-forming) (EC 4.1.1.32), encoded by Mb0217.
- H(+) + CO(2) + phosphoenolpyruvate + IDP <-> ITP(3-) + oxaloacetate in the intracellular. ITP:oxaloacetate carboxy-lyase (adding ITP; phosphoenolpyruvate-forming) (EC 4.1.1.32, 4.1.1.49), encoded by Mb0217.
- H(+) + NADH(2-) + oxaloacetate <-> NAD(+) + (S)-malate in the intracellular. (S)-malate:NAD+ oxidoreductase (EC 1.1.1.299, 1.1.1.37, 1.1.1.38), encoded by Mb1272.
- H2O + fumarate(2-) <-> (S)-malate in the intracellular. (S)-malate hydro-lyase (fumarate-forming) (EC 4.2.1.2), encoded by Mb1128c.
- NAD(+) + (S)-malate <-> NADH(2-) + CO(2) + pyruvate in the intracellular. (S)-malate:NAD+ oxidoreductase (decarboxylating) (EC 1.1.1.38, 1.1.1.39, 1.1.1.40, 4.1.1.3), encoded by Mb2360.
- H(+) + CO(2) + reduced ferredoxin + acetyl-CoA(4-) <-> CoA + oxidized ferredoxin + pyruvate in the intracellular. pyruvate:ferredoxin 2-oxidoreductase (CoA-acetylating) (EC 1.2.7.-, 1.2.7.1), encoded by Mb0471 or Mb0819c or Mb0866 or Mb2265 or Mb2523c or Mb2524c or Mb2525c or Mb3331c.
- pyruvate + ATP <-> H(+) + ADP + phosphoenolpyruvate in the intracellular. ATP:pyruvate 2-O-phosphotransferase (EC 2.7.1.40), encoded by Mb1643 or Mb2472c.
- pyruvate + ATP + phosphate <-> H(+) + diphosphate(3-) + AMP + phosphoenolpyruvate in the intracellular. ATP:pyruvate,phosphate phosphotransferase (EC 2.7.9.1), encoded by Mb1158c.
- pyruvate + ribonucleoside triphosphate <-> ribonucleoside diphosphate + phosphoenolpyruvate in the intracellular. NTP:pyruvate O2-phosphotransferase (EC 2.7.1.40), encoded by Mb1643.
- CO(2) + ADP + phosphoenolpyruvate <-> ATP + oxaloacetate in the intracellular. ATP:oxaloacetate carboxy-lyase (transphosphorylating;phosphoenolpyruvate-forming) (EC 4.1.1.49), encoded by Mb0217.
- pyruvate + ATP + bicarbonate <-> H(+) + oxaloacetate + ADP + phosphate in the intracellular. Pyruvate:carbon-dioxide ligase (ADP-forming) (EC 6.4.1.1), encoded by Mb2991c.
- H(+) + FAD + (S)-malate <-> H(+) + FADH2 + oxaloacetate in the intracellular. (S)-Malate:(acceptor) oxidoreductase (EC 1.1.5.4, 1.1.99.16), encoded by Mb2877c.
- pyruvate + (S)-malate <-> (S)-lactate + oxaloacetate in the intracellular. (S)-Lactate:oxaloacetate oxidoreductase (EC 1.1.99.7), encoded by Mb0713 or Mb1903c.
- 2 H(+) + pyruvate + 2 ferrocytochrome c <-> (S)-lactate + 2 ferricytochrome c in the intracellular. (S)-Lactate:ferricytochrome-c 2-oxidoreductase (EC 1.1.2.3), encoded by Mb0713 or Mb1903c.
- H(+) + NADH(2-) + pyruvate <-> (S)-lactate + NAD(+) in the intracellular. (S)-Lactate:NAD+ oxidoreductase (EC 1.1.1.27), encoded by Mb0713 or Mb1903c.
- H2O + acetaldehyde + NAD(+) <-> 2 H(+) + NADH(2-) + acetate in the intracellular. Acetaldehyde:NAD+ oxidoreductase (EC 1.17.1.4, 1.2.1.18, 1.2.1.19, 1.2.1.21, 1.2.1.22, 1.2.1.24, 1.2.1.28, 1.2.1.3, 1.2.1.31, 1.2.1.32, 1.2.1.36, 1.2.1.39, 1.2.1.41, 1.2.1.46, 1.2.1.47, 1.2.1.48, 1.2.1.5, 1.2.1.69, 1.2.1.8, 1.5.1.12), encoded by Mb0152 or Mb0228c or Mb0467 or Mb0791 or Mb2883c or Mb3321.
- acetyl phosphate(2-) + ADP <-> acetate + ATP in the intracellular. ATP:acetate phosphotransferase (EC 2.7.2.1, 2.7.2.15), encoded by Mb0417.
- H(+) + acetate + ATP <-> diphosphate(3-) + acetyl AMP in the intracellular. ATP:acetate adenylyltransferase (EC 6.2.1.1), encoded by Mb3691.
- H(+) + AMP + acetyl-CoA(4-) <-> CoA + acetyl AMP in the intracellular. acetyl adenylate:CoA acetyltransferase (EC 6.2.1.1), encoded by Mb3691.
- acetyl phosphate(2-) + phosphate <-> diphosphate(3-) + acetate in the intracellular. diphosphate:acetate phosphotransferase (EC 2.7.2.12), encoded by Mb0417.
- H2O + NADP(+) + acetaldehyde <-> 2 H(+) + acetate + NADPH in the intracellular. Acetaldehyde:NADP+ oxidoreductase (EC 1.2.1.3, 1.2.1.4, 1.2.1.5), encoded by Mb0152 or Mb0228c or Mb0467 or Mb0791 or Mb2883c or Mb3321.
- H2O + acetyl phosphate(2-) <-> H(+) + acetate + phosphate in the intracellular. Acetyl phosphate phosphohydrolase (EC 3.6.1.7), encoded by Mb2947c.
- CoA + acetate + ATP <-> acetyl-CoA(4-) + ADP + phosphate in the intracellular. Acetate:CoA ligase (ADP-forming) (EC 6.2.1.13), encoded by Mb3691.
- H2O + acetyl-CoA(4-) + 3-methyl-2-oxobutanoate <-> H(+) + CoA + (2S)-2-isopropylmalate(2-) in the intracellular. acetyl-CoA:3-methyl-2-oxobutanoate C-acetyltransferase (thioester-hydrolysing, carboxymethyl-forming) (EC 2.3.3.13, 4.1.3.12), encoded by Mb3737.
- H(+) + NADH(2-) + acetyl-CoA(4-) <-> CoA + acetaldehyde + NAD(+) in the intracellular. acetaldehyde:NAD+ oxidoreductase (CoA-acetylating) (EC 1.2.1.10), encoded by Mb3565c.
- H(+) + NADH(2-) + Enzyme N6-(lipoyl)lysine <-> dihydrolipoylprotein + NAD(+) in the intracellular. enzyme N6-(dihydrolipoyl)lysine:NAD+ oxidoreductase (EC 1.8.1.4), encoded by Mb0471 or Mb0819c or Mb3331c or Mb2238 or Mb2481c or Mb2482c or Mb0866 or Mb2265 or Mb2523c or Mb2524c or Mb2525c.
- CoA + acetyl phosphate(2-) <-> acetyl-CoA(4-) + phosphate in the intracellular. acetyl-CoA:phosphate acetyltransferase (EC 2.3.1.8), encoded by Mb0416.
- H2O + acetyl-CoA(4-) + glyoxylate <-> H(+) + CoA + (S)-malate in the intracellular. acetyl-CoA:glyoxylate C-acetyltransferase (thioester-hydrolysing, carboxymethyl-forming) (EC 2.3.3.9, 4.1.3.2), encoded by Mb1868c.
- H(+) + oxaloacetate + NADPH <-> NADP(+) + (S)-malate in the intracellular. (S)-malate:NADP+ oxidoreductase (EC 1.1.1.299, 1.1.1.82), encoded by Mb1272.
- H(+) + malonyl-CoA(5-) + ADP + phosphate <-> acetyl-CoA(4-) + ATP + bicarbonate in the intracellular. Acetyl-CoA:carbon-dioxide ligase (ADP-forming) (EC 6.4.1.2), encoded by Mb0928c or Mb2529c or Mb3313.
- CoA + pyruvate <-> acetyl-CoA(4-) + formate in the intracellular. Acetyl-CoA:formate C-acetyltransferase (EC 1.97.1.4, 2.3.1.54), encoded by Mb0471 or Mb0819c or Mb0866 or Mb2265 or Mb2523c or Mb2524c or Mb2525c or Mb3331c.
- H(+) + oxaloacetate + phosphate <-> CO(2) + H2O + phosphoenolpyruvate in the intracellular. phosphate:oxaloacetate carboxy-lyase (adding phosphate;phosphoenolpyruvate-forming) (EC 4.1.1.31), encoded by Mb0217.
- H(+) + oxaloacetate <-> CO(2) + pyruvate in the intracellular. oxaloacetate carboxy-lyase (pyruvate-forming) (EC 1.1.1.38, 1.1.1.40, 4.1.1.-, 4.1.1.3), encoded by Mb2991c.
- H2O + pyruvate + ATP <-> 2 H(+) + AMP + phosphoenolpyruvate + phosphate in the intracellular. ATP:pyruvate,water phosphotransferase (EC 2.7.9.2), encoded by Mb1643.
- H(+) + (R)-lactate + glutathione <-> (R)-S-lactoylglutathionate(1-) + H2O in the intracellular. (R)-S-Lactoylglutathione hydrolase (EC 3.1.2.6), encoded by Mb0651c.
- succinate(2-) + Ubiquinone <-> Ubiquinol + fumarate(2-) in the intracellular. Succinate:ubiquinone oxidoreductase (EC 1.3.5.1), encoded by Mb0253c or Mb0254c or Mb1578 or Mb1579 or Mb1580 or Mb3345 or Mb3346 or Mb3347 or Mb3348.